Genome-scale model of Yarrowia lipolytica W29 (Wheeldon-Lab/iyali26_gem): Glycolysis/Gluconeogenesis
Organism: Yarrowia lipolytica
27 reactions and 37 genes.

reaction | equation | compartment | EC | gene rule | PMID
R92: acetyl-CoA synthetase nuclear | acetate + ATP + CoA -> acetyl-CoA + AMP + diphosphate | nucleus | 6.2.1.1 | YALI1_F08845g | - Closed in the default model.
R130: alcohol dehydrogenase (ethanol to acetaldehyde) | NAD + ethanol <-> H+_p+1 + NADH + acetaldehyde | cytoplasm | 1.1.1.1 | YALI1_A15227g or YALI1_A16292g or YALI1_D33961g or YALI1_E09329g or YALI1_E21128g | -
R283: diphosphoglyceromutase | 1,3-bisphospho-D-glycerate <-> H+_p+1 + 2,3-bisphospho-D-glyceric acid | cytoplasm | 5.4.2.1 | YALI1_B04138g | -
R292: enolase | 2-phospho-D-glyceric acid + 3 H+_p+1 <-> H2O + phosphoenolpyruvate | cytoplasm | 4.2.1.11 | YALI1_F22436g | -
R694: pyruvate kinase | H+_p+1 + phosphoenolpyruvate + ADP -> pyruvate + ATP | cytoplasm | 2.7.1.40 | YALI1_F12842g | -
R692: pyruvate decarboxylase (acetoin-forming) | pyruvate + H+_p+1 + acetaldehyde -> CO2 + (R)-acetoin | cytoplasm | 4.1.1.1 | YALI1_D12832g or YALI1_D08884g | -
R313: fructose-bisphosphate aldolase | D-fructose 1,6-bisphosphate <-> dihydroxyacetone phosphate + glyceraldehyde 3-phosphate + 4 H+_p+1 | cytoplasm | 4.1.2.13 | YALI1_E30886g | -
R326: glucose-6-phosphate isomerase | D-glucose 6-phosphate <-> D-fructose 6-phosphate + 2 H+_p+1 | cytoplasm | 5.3.1.9 | YALI1_F11049g | -
R344: glyceraldehyde-3-phosphate dehydrogenase | phosphate + NAD + glyceraldehyde 3-phosphate <-> 3 H+_p+1 + NADH + 1,3-bisphospho-D-glycerate | cytoplasm | 1.2.1.12 | YALI1_C08262g | -
R636: phosphofructokinase | ATP + D-fructose 6-phosphate + H+_p+1 -> ADP + D-fructose 1,6-bisphosphate | cytoplasm | 2.7.1.11 | YALI1_D20222g | -
R312: fructose-bisphosphatase | H2O + D-fructose 1,6-bisphosphate -> phosphate + D-fructose 6-phosphate + 2 H+_p+1 | cytoplasm | 3.1.3.11 | YALI1_A15925g | -
R642: phosphoglycerate kinase | ADP + 1,3-bisphospho-D-glycerate + H+_p+1 <-> ATP + 3-phosphoglycerate | cytoplasm | 2.7.2.3 | YALI1_D15424g | -
R643: phosphoglycerate mutase | 3-phosphoglycerate <-> 2-phospho-D-glyceric acid | cytoplasm | 5.4.2.1 | YALI1_B04138g | -
R768: triose-phosphate isomerase | dihydroxyacetone phosphate <-> glyceraldehyde 3-phosphate | cytoplasm | 5.3.1.1 | YALI1_F07847g | -
R2089: D-glyceraldehyde-3-phosphate aldose-ketose-isomerase | glyceraldehyde 3-phosphate <-> Glyceron phosphate | cytoplasm | 5.3.1.1 | YALI1_F02481g or YALI1_F07847g | -
R75: acetaldehyde condensation | 2 acetaldehyde -> (R)-acetoin | cytoplasm | - | YALI1_D12832g or YALI1_D08884g | -
R134: aldehyde dehydrogenase (acetaldehyde, NADP) | H2O + NADP(+) + acetaldehyde -> 2 H+_p+1 + NADPH + acetate | cytoplasm | 1.2.1.5 | YALI1_C04093g or YALI1_D10197g or YALI1_E00588g or YALI1_F06858g | -
R90: acetyl-CoA synthetase | CoA + ATP + acetate -> acetyl-CoA + AMP + diphosphate | cytoplasm | 6.2.1.1 | YALI1_F08845g | -
R1378: acetaldehyde dehydrogenase | H2O + NAD + acetaldehyde -> H+_p+1 + NADH + acetate | cytoplasm | 1.2.1.3 | YALI1_C04093g or YALI1_D10197g or YALI1_E00588g or YALI1_F06858g | -
R135: aldehyde dehydrogenase (acetylaldehyde, NAD) | H2O + NAD + acetaldehyde -> 2 H+_p+1 + NADH + acetate | mitochondria | 1.2.1.3 | YALI1_C04093g or YALI1_D10197g or YALI1_E00588g or YALI1_F06858g | -
R91: acetyl-CoA synthetase | ATP + CoA + acetate -> AMP + acetyl-CoA + diphosphate | mitochondria | 6.2.1.1 | YALI1_F08845g | - Closed in the default model.
R132: mitochondrial alcohol dehydrogenase | H+_p+1 + NADH + acetaldehyde <-> NAD + ethanol | mitochondria | 1.1.1.1 | YALI1_D02041g or YALI1_C08017g or YALI1_E15452g or YALI1_A15227g or YALI1_F32330g or YALI1_F11481g or YALI1_B11402g or YALI1_E23809g or YALI1_F37194g | -
R136: aldehyde dehydrogenase (acetylaldehyde, NADP) | H2O + NADP(+) + acetaldehyde -> 2 H+_p+1 + NADPH + acetate | mitochondria | 1.2.1.5 | YALI1_C04093g or YALI1_D10197g or YALI1_E00588g or YALI1_F06858g | -
R387: hexokinase (D-glucose:ATP) | ATP + D-glucose -> H+_p+1 + ADP + D-glucose 6-phosphate | cytoplasm | 2.7.1.1, 2.7.1.- | YALI1_B29133g or YALI1_E18539g | -
R638: phosphoglucomutase | D-glucose 6-phosphate <-> D-glucose 1-phosphate | cytoplasm | 5.4.2.2 | YALI1_E02616g | -
R634: phosphoenolpyruvate carboxykinase | ATP + oxaloacetate -> CO2 + phosphoenolpyruvate + ADP | cytoplasm | 4.1.1.49 | YALI1_C24367g | -
R2070: Acetaldehyde:NAD+ oxidoreductase | H2O + NAD + acetaldehyde -> 2 H+_p+1 + NADH + acetate | mitochondria | - | YALI1_B02194g or YALI1_C04093g or YALI1_E00588g or YALI1_F31215g | -